One subsystem of MGYG000311580.gff (ParkinsonLab/ChickenGIT_modeling), a genome-scale metabolic model of an organism or community that the file does not name: 4 reactions and 2 genes.

- 2-Oxoglutarate + L-Leucine <=> L-Glutamate + 4MOP in the cytosol. L-Leucine:2-oxoglutarate aminotransferase (EC 2.6.1.42), encoded by MGYG000311580_3_18042_17041. KEGG R01090; MetaNetX MNXR96229.
- 2-Oxoglutarate + L-Valine <=> L-Glutamate + 3-Methyl-2-oxobutanoate in the cytosol. L-Valine:2-oxoglutarate aminotransferase (EC 2.6.1.42), encoded by MGYG000311580_3_18042_17041. KEGG R01214; MetaNetX MNXR96230.
- 2-Oxoglutarate + L-Isoleucine <=> L-Glutamate + 3MOP in the cytosol. L-Isoleucine:2-oxoglutarate aminotransferase (EC 2.6.1.42), encoded by MGYG000311580_3_18042_17041. KEGG R02199; MetaNetX MNXR96228.
- H2O + Dodecanoyl-ACP => H+ + ddca + ACP in the cytosol. Dodecanoyl-[acyl-carrier-protein] hydrolase (EC 3.1.2.21), encoded by MGYG000311580_20_37065_34546. KEGG R04014; MetaNetX MNXR108591.

Subsystem: anteiso-branched-chain fatty acid biosynthesis